A KEGG organism pathway
Organism: Pseudomonas sp. KU43P (Prokaryotes > Bacteria > other Gammaproteobacteria > Pseudomonas)
Genes are placed on KEGG's reference pathway by orthology. The organism may not use every step.
Only part of this genome's gene assignments is listed here.

[Reaction sequence 1 (genes listed for only part of it)]
Step 1: trans-Cinnamate => cis-3-(3-Carboxyethenyl)-3,5-cyclohexadiene-1,2-diol. Reaction R06783.
Step 2: cis-3-(3-Carboxyethenyl)-3,5-cyclohexadiene-1,2-diol => trans-2,3-Dihydroxycinnamate. Reaction R06785.
Step 3: From the substrate of step 1: trans-Cinnamate => trans-3-Hydroxycinnamate. Reaction R06781.
Step 4: trans-3-Hydroxycinnamate => trans-2,3-Dihydroxycinnamate. trans-3-Hydroxycinnamate + Oxygen + NADH + H+ <=> trans-2,3-Dihydroxycinnamate + H2O + NAD+ (R06787, EC 1.14.13.127). Catalysed by 3-(3-hydroxy-phenyl)propionate hydroxylase: mhpA_1 (KU43P_25850), mhpA_2 (KU43P_30520).
Step 5: trans-2,3-Dihydroxycinnamate => 2-Hydroxy-6-ketononatrienedioate. trans-2,3-Dihydroxycinnamate + Oxygen <=> 2-Hydroxy-6-ketononatrienedioate (R06788, EC 1.13.11.16). Catalysed by 2,3-dihydroxyphenylpropionate 1,2-dioxygenase: mhpB (KU43P_25840).
Step 6: 2-Hydroxy-6-ketononatrienedioate => 2-Hydroxy-2,4-pentadienoate. Reaction R06789.
Step 7: 2-Hydroxy-2,4-pentadienoate => 4-Hydroxy-2-oxopentanoate. 2-Hydroxy-2,4-pentadienoate + H2O <=> 4-Hydroxy-2-oxopentanoate (R02601, EC 4.2.1.80). Catalysed by 2-keto-4-pentenoate hydratase: mhpD (KU43P_25820).
Step 8: 4-Hydroxy-2-oxopentanoate => Acetaldehyde. Acetaldehyde + Pyruvate <=> 4-Hydroxy-2-oxopentanoate (R00750, EC 4.1.3.39). Catalysed by 4-hydroxy 2-oxovalerate aldolase: mhpE_2 (KU43P_25800).
Step 9: Acetaldehyde <=> Acetyl-CoA. Acetaldehyde + CoA + NAD+ <=> Acetyl-CoA + NADH + H+ (R00228, EC 1.2.1.10). Catalysed by acetaldehyde dehydrogenase: mhpF_2 (KU43P_25810).

[Further reactions]
- Phenylacetic acid => Phenylacetyl-CoA. ATP + Phenylacetic acid + CoA <=> AMP + Diphosphate + Phenylacetyl-CoA (R02539, EC 6.2.1.30). Catalysed by phenylacetate-CoA ligase: paaK (KU43P_25940).
- Phenylacetyl-CoA => 2-(1,2-Epoxy-1,2-dihydrophenyl)acetyl-CoA. Phenylacetyl-CoA + Oxygen + NADPH + H+ <=> 2-(1,2-Epoxy-1,2-dihydrophenyl)acetyl-CoA + H2O + NADP+ (R09838, EC 1.14.13.149). Catalysed by ring-1,2-phenylacetyl-CoA epoxidase subunit PaaA: paaA (KU43P_25950); ring-1,2-phenylacetyl-CoA epoxidase subunit PaaB: paaB (KU43P_25960); ring-1,2-phenylacetyl-CoA epoxidase subunit PaaD: paaD (KU43P_25980); ring-1,2-phenylacetyl-CoA epoxidase subunit PaaE: paaE (KU43P_25990).
- 5-Carboxy-2-pentenoyl-CoA => (3S)-3-Hydroxyadipyl-CoA. 5-Carboxy-2-pentenoyl-CoA + H2O <=> (3S)-3-Hydroxyadipyl-CoA (R06942, EC 4.2.1.17). Catalysed by enoyl-CoA hydratase: KU43P_25890.
- 3-(2,3-Dihydroxyphenyl)propanoate => 2-Hydroxy-6-oxonona-2,4-diene-1,9-dioate. 3-(2,3-Dihydroxyphenyl)propanoate + Oxygen <=> 2-Hydroxy-6-oxonona-2,4-diene-1,9-dioate (R04376, EC 1.13.11.16). Catalysed by 2,3-dihydroxyphenylpropionate 1,2-dioxygenase: mhpB.
- 3-(3-Hydroxyphenyl)propanoic acid => 3-(2,3-Dihydroxyphenyl)propanoate. 3-(3-Hydroxyphenyl)propanoic acid + Oxygen + NADH + H+ <=> 3-(2,3-Dihydroxyphenyl)propanoate + H2O + NAD+ (R06786, EC 1.14.13.127). Catalysed by 3-(3-hydroxy-phenyl)propionate hydroxylase: mhpA_1, mhpA_2.
- Phenylacetyl-CoA => Phenylacetic acid. Phenylacetyl-CoA + H2O <=> Phenylacetic acid + CoA (R09840, EC 3.1.2.-). Catalysed by acyl-CoA thioesterase: paaI (KU43P_25920).
- Phenylpyruvate <=> L-Phenylalanine. L-Phenylalanine + 2-Oxoglutarate <=> Phenylpyruvate + L-Glutamate (R00694, EC 2.6.1.9). Catalysed by histidinol-phosphate aminotransferase: hisC (KU43P_09990).
- D-Phenylalanine => Phenylpyruvate. D-Phenylalanine + H2O + Quinone <=> Phenylpyruvate + Ammonia + Hydroquinone (R01374, EC 1.4.5.1). Catalysed by D-amino-acid dehydrogenase: dadA (KU43P_51520).
- Phenylacetaldehyde <=> Phenylacetic acid. Phenylacetaldehyde + NAD+ + H2O <=> Phenylacetic acid + NADH + H+ (R02536, EC 1.2.1.39). Catalysed by phenylacetaldehyde dehydrogenase: pad (KU43P_30760), KU43P_34570.
- L-Phenylalanine => 2-Phenylacetamide. L-Phenylalanine + Oxygen <=> 2-Phenylacetamide + CO2 (R00698, EC 1.11.1.21). Catalysed by catalase-peroxidase: katG (KU43P_20400).
- L-Phenylalanine => L-Tyrosine. Tetrahydrobiopterin + L-Phenylalanine + Oxygen <=> Dihydrobiopterin + L-Tyrosine + H2O (R01795, EC 1.14.16.1). Catalysed by phenylalanine-4-hydroxylase: phhA (KU43P_14820).

This pathway is Phenylalanine metabolism - Pseudomonas sp. KU43P.
KEGG pathway pskp00360
Class: Metabolism > Amino acid metabolism

[Modules complete in this genome]
- Trans-cinnamate degradation, trans-cinnamate => acetyl-CoA (M00545)
